agita_genomic (mishakula-group/Dechloromonas_agitata_GSM): pyruvate fermentation to ethanol II
Organism: an organism or community that the file does not name
17 reactions and 6 genes.

- H+-c0 + Pyruvate-c0 + TPP-c0 -> CO2-c0 + 2-Hydroxyethyl-ThPP-c0 in the cytosol. pyruvate:thiamin diphosphate acetaldehydetransferase (decarboxylating) (EC 1.2.4.1), encoded by NZ_KI912532_1_1383531_1382638 and (NZ_KI912532_1_2337669_2335999 or NZ_KI912532_1_3446286_3444598) and NZ_KI912532_1_3444569_3444081.
- NAD-c0 + Ethanol-c0 <-> H+-c0 + NADH-c0 + Acetaldehyde-c0 in the cytosol. ethanol:NAD+ oxidoreductase (EC 1.1.1.1), encoded by NZ_KI912532_1_1578478_1579611.
- NAD-c0 + Retinol-c0 <-> H+-c0 + NADH-c0 + Retinal-c0 in the cytosol. retinol:NAD+ oxidoreductase (EC 1.1.1.1), encoded by NZ_KI912532_1_1578478_1579611.
- H+-c0 + NADH-c0 + Propanal-c0 <-> NAD-c0 + Optal-c0 in the cytosol. Propane-1,3-diol:NAD+ 1-oxidoreductase (EC 1.1.1.202), encoded by NZ_KI912532_1_1578478_1579611.
- NAD-c0 + Glycerol-c0 -> H+-c0 + NADH-c0 + D-Glyceraldehyde-c0 in the cytosol. Glycerol:NAD+ oxidoreductase (EC 1.1.1.21, 1.1.1.139), encoded by NZ_KI912532_1_1578478_1579611 or NZ_KI912532_1_2258826_2259962. Closed in the default model.
- NAD-c0 + 2-phenylethanol-c0 <-> H+-c0 + NADH-c0 + alpha-Tolualdehyde-c0 in the cytosol. Phenylethylalcohol:NAD+ oxidoreductase (EC 1.1.1.1), encoded by NZ_KI912532_1_1578478_1579611.
- NAD-c0 + Tyrosol <-> H+-c0 + NADH-c0 + 4-Hydroxyphenylacetaldehyde-c0 in the cytosol. 4-Hydroxyphenylethanol:NAD+ oxidoreductase (EC 1.1.1.1), encoded by NZ_KI912532_1_1578478_1579611.
- NAD-c0 + 5beta-Cholestane-3alpha,7alpha,26-triol <-> H+-c0 + NADH-c0 + 3alpha,7alpha-Dihydroxy-5beta-cholestan-26-al in the cytosol. rxn03282 (EC 1.1.1.1), encoded by NZ_KI912532_1_1578478_1579611.
- NAD-c0 + 3,4-Dihydroxyphenylethyleneglycol-c0 <-> H+-c0 + NADH-c0 + 3,4-Dihydroxymandelaldehyde-c0 in the cytosol. 3,4-dihydroxyphenylethyleneglycol:NAD+ oxidoreductase (EC 1.1.1.1), encoded by NZ_KI912532_1_1578478_1579611.
- NAD-c0 + Isoamyl alcohol-c0 <-> H+-c0 + NADH-c0 + 3-Methylbutanal-c0 in the cytosol. 3-Methylbutanol:NAD(P) oxidoreductase (EC 1.1.1.1), encoded by NZ_KI912532_1_1578478_1579611.
- NAD-c0 + 1-Naphthalenemethanol <-> H+-c0 + NADH-c0 + 1-Naphthaldehyde in the cytosol. 1-hydroxymethylnaphthalene:NAD+ oxidoreductase (EC 1.1.1.1), encoded by NZ_KI912532_1_1578478_1579611.
- NAD-c0 + (2-Naphthyl)methanol <-> H+-c0 + NADH-c0 + 2-Naphthaldehyde in the cytosol. (2-naphthyl)methanol:NAD+ oxidoreductase (EC 1.1.1.1), encoded by NZ_KI912532_1_1578478_1579611.
- H+-c0 + NADH-c0 + Aldophosphamide <-> NAD-c0 + Alcophosphamide in the cytosol. alcophosphamide:NAD+ oxidoreductase (EC 1.1.1.1), encoded by NZ_KI912532_1_1578478_1579611.
- NAD-c0 + 2-Phenyl-1,3-propanediol monocarbamate <-> H+-c0 + NADH-c0 + 3-Carbamoyl-2-phenylpropionaldehyde in the cytosol. 2-phenyl-1,3-propanediol monocarbamate:NAD+ oxidoreductase (EC 1.1.1.1), encoded by NZ_KI912532_1_1578478_1579611.
- NAD-c0 + 4-Hydroxy-5-phenyltetrahydro-1,3-oxazin-2-one <-> H+-c0 + NADH-c0 + 5-Phenyl-1,3-oxazinane-2,4-dione in the cytosol. 4-hydroxy-5-phenyltetrahydro-1,3-oxazin-2-one:NAD+ oxidoreductase (EC 1.1.1.1), encoded by NZ_KI912532_1_1578478_1579611.
- NAD-c0 + trans-3-Chloro-2-propene-1-ol <-> H+-c0 + NADH-c0 + 3-Chloroallyl aldehyde in the cytosol. trans-3-Chloro-2-propene-1-ol:NAD+ oxidoreductase (EC 1.1.1.1), encoded by NZ_KI912532_1_1578478_1579611.
- NAD-c0 + cis-3-Chloro-2-propene-1-ol <-> H+-c0 + NADH-c0 + cis-3-Chloroallyl aldehyde in the cytosol. cis-3-Chloro-2-propene-1-ol:NAD+ oxidoreductase (EC 1.1.1.1), encoded by NZ_KI912532_1_1578478_1579611.